Organism: Mus musculus
Category: Metabolic
Propagated by homology from PW033320

Description:
A triglyceride (TG, triacylglycerol, TAG, or triacylglyceride) is an ester derived from glycerol and three fatty acids. Triglycerides are the main constituents of body fat in humans and other animals, as well as vegetable fat. They are also present in the blood to enable the bidirectional transference of adipose fat and blood glucose from the liver, and are a major component of human skin oils (Wikipedia). De novo biosynthesis of triglycerides is also known as the phosphatidic acid pathway, and it is mainly associated with the liver and adipose tissue. All membrane-localized enzymes are coloured dark green in the image. First, dihydroxyacetone phosphate (or glycerone phosphate) from glycolysis is used by the cytosolic enzyme glycerol-3-phosphate dehydrogenase [NAD(+)] to synthesize sn-glycerol 3-phosphate. Second, the mitochondrial outer membrane enzyme glycerol-3-phosphate acyltransferase esterifies an acyl-group to the sn-1 position of sn-glycerol 3-phosphate to form 1-acyl-sn-glycerol 3-phosphate (lysophosphatidic acid or LPA). The next three steps are localized to the endoplasmic reticulum membrane. The enzyme 1-acyl-sn-glycerol-3-phosphate acyltransferase converts LPA into phosphatidic acid (1,2-diacyl-sn-glycerol 3-phosphate) by esterifying an acyl-group to the sn-2 position of the glycerol backbone. Next, magnesium-dependent phosphatidate phosphatase catalyzes the conversion of phosphatidic acid into diacylglycerol. Last, the enzyme diacylglycerol O-acyltransferase synthesizes triacylglycerol from diacylglycerol and a fatty acyl-CoA.

Proteins:
Diacylglycerol O-acyltransferase 1 (Dgat1, Q9Z2A7); Glycerol-3-phosphate acyltransferase 1, mitochondrial (Gpam, Q61586); Phosphatidate phosphatase LPIN1 (Lpin1, Q91ZP3); 1-acyl-sn-glycerol-3-phosphate acyltransferase beta (Agpat2, Q8K3K7); Glycerol-3-phosphate dehydrogenase [NAD(+)], cytoplasmic (Gpd1, P13707)

Metabolites:
Coenzyme A; DG(14:0/18:1(11Z)/0:0); Dihydroxyacetone phosphate; Eicosadienoyl-CoA; Glycerol 3-phosphate; Hydrogen Ion; LPA(14:0/0:0); NAD; NADH; PA(14:0/18:1(11Z)); Phosphate; TG(14:0/18:1(11Z)/20:2(11Z,14Z)); Tetradecanoyl-CoA; Water; cis-Vaccenoyl-CoA

Reactions and transport:
1. NADH + Dihydroxyacetone phosphate + Hydrogen Ion => NAD + Glycerol 3-phosphate; catalysed by Glycerol-3-phosphate dehydrogenase [NAD(+)], cytoplasmic (Gpd1)
2. Tetradecanoyl-CoA + Glycerol 3-phosphate => Coenzyme A + LPA(14:0/0:0); catalysed by Glycerol-3-phosphate acyltransferase 1, mitochondrial (Gpam)
3. Transport: LPA(14:0/0:0) [Mitochondrial Outer Membrane] => LPA(14:0/0:0) [Endoplasmic Reticulum Membrane]
4. LPA(14:0/0:0) + cis-Vaccenoyl-CoA => Coenzyme A + PA(14:0/18:1(11Z)); catalysed by 1-acyl-sn-glycerol-3-phosphate acyltransferase beta (Agpat2)
5. Water + PA(14:0/18:1(11Z)) => DG(14:0/18:1(11Z)/0:0) + Phosphate; catalysed by Phosphatidate phosphatase LPIN1 (Lpin1)
6. DG(14:0/18:1(11Z)/0:0) + Eicosadienoyl-CoA => Coenzyme A + TG(14:0/18:1(11Z)/20:2(11Z,14Z)); catalysed by Diacylglycerol O-acyltransferase 1 (Dgat1)

Linked pathways:
Glycolysis via Dihydroxyacetone phosphate

References:
PMID 8944226

Pathway: De Novo Triacylglycerol Biosynthesis TG(14:0/18:1(11Z)/20:2(11Z,14Z)) (SMP0064068, PW065078)